A KEGG organism pathway
Organism: Streptococcus pneumoniae CGSP14 (serotype 14) (Prokaryotes > Bacteria > Bacilli > Streptococcus)
Genes are placed on KEGG's reference pathway by orthology. The organism may not use every step.

Reactions:
UDP-N-acetyl-alpha-D-glucosamine => UDP-N-acetyl-3-(1-carboxyvinyl)-D-glucosamine. Phosphoenolpyruvate + UDP-N-acetyl-alpha-D-glucosamine <=> UDP-N-acetyl-3-(1-carboxyvinyl)-D-glucosamine + Orthophosphate (R00660, EC 2.5.1.7). Catalysed by UDP-N-acetylglucosamine 1-carboxyvinyltransferase: murZ (SPCG_1197), murA (SPCG_1930).
UDP-N-acetyl-3-(1-carboxyvinyl)-D-glucosamine => UDP-N-acetylmuramate. UDP-N-acetylmuramate + NAD+ <=> UDP-N-acetyl-3-(1-carboxyvinyl)-D-glucosamine + NADH + H+ (R03191, EC 1.3.1.98). Catalysed by UDP-N-acetylmuramate dehydrogenase: murB (SPCG_1378).
UDP-N-acetylmuramate => UDP-N-acetylmuramoyl-L-alanine. ATP + UDP-N-acetylmuramate + L-Alanine <=> ADP + Orthophosphate + UDP-N-acetylmuramoyl-L-alanine (R03193, EC 6.3.2.8). Catalysed by UDP-N-acetylmuramate--alanine ligase: murC (SPCG_1506).
UDP-N-acetylmuramoyl-L-alanine => UDP-N-acetylmuramoyl-L-alanyl-D-glutamate. ATP + UDP-N-acetylmuramoyl-L-alanine + D-Glutamate <=> ADP + Orthophosphate + UDP-N-acetylmuramoyl-L-alanyl-D-glutamate (R02783, EC 6.3.2.9). Catalysed by UDP-N-acetylmuramoylalanine--D-glutamate ligase: murD (SPCG_0643).
UDP-N-acetylmuramoyl-L-alanyl-D-glutamate => UDP-N-acetylmuramoyl-L-alanyl-gamma-D-glutamyl-L-lysine. ATP + UDP-N-acetylmuramoyl-L-alanyl-D-glutamate + L-Lysine <=> ADP + Orthophosphate + UDP-N-acetylmuramoyl-L-alanyl-gamma-D-glutamyl-L-lysine (R02786, EC 6.3.2.7). Catalysed by UDP-N-acetylmuramoyl-L-alanyl-D-glutamate-L-lysine ligase: murE (SPCG_1517).
UDP-N-acetylmuramoyl-L-alanyl-gamma-D-glutamyl-L-lysine + D-Alanyl-D-alanine => UDPMurNAc(oyl-L-Ala-D-gamma-Glu-L-Lys-D-Ala-D-Ala). ATP + UDP-N-acetylmuramoyl-L-alanyl-gamma-D-glutamyl-L-lysine + D-Alanyl-D-alanine <=> ADP + Orthophosphate + UDPMurNAc(oyl-L-Ala-D-gamma-Glu-L-Lys-D-Ala-D-Ala) (R04573, EC 6.3.2.10). Catalysed by UDP-N-acetylmuramoyl-tripeptide--D-alanyl-D-alanine ligase: mutT (SPCG_1642).
UDPMurNAc(oyl-L-Ala-D-gamma-Glu-L-Lys-D-Ala-D-Ala) + di-trans,poly-cis-Undecaprenyl phosphate => MurAc(oyl-L-Ala-D-gamma-Glu-L-Lys-D-Ala-D-Ala)-diphospho-undecaprenol. UDPMurNAc(oyl-L-Ala-D-gamma-Glu-L-Lys-D-Ala-D-Ala) + di-trans,poly-cis-Undecaprenyl phosphate <=> UMP + MurAc(oyl-L-Ala-D-gamma-Glu-L-Lys-D-Ala-D-Ala)-diphospho-undecaprenol (R05629, EC 2.7.8.13). Catalysed by phospho-N-acetylmuramoyl-pentapeptide-transferase: mraY (SPCG_0340).
MurAc(oyl-L-Ala-D-gamma-Glu-L-Lys-D-Ala-D-Ala)-diphospho-undecaprenol => Undecaprenyl-diphospho-N-acetylmuramoyl-(N-acetylglucosamine)-L-alanyl-gamma-D-glutamyl-L-lysyl-D-alanyl-D-alanine. MurAc(oyl-L-Ala-D-gamma-Glu-L-Lys-D-Ala-D-Ala)-diphospho-undecaprenol + UDP-N-acetyl-alpha-D-glucosamine <=> Undecaprenyl-diphospho-N-acetylmuramoyl-(N-acetylglucosamine)-L-alanyl-gamma-D-glutamyl-L-lysyl-D-alanyl-D-alanine + UDP (R05662, EC 2.4.1.227). Catalysed by UDP-N-acetylglucosamine--N-acetylmuramyl-(pentapeptide) pyrophosphoryl-undecaprenol N-acetylglucosamine transferase: murG (SPCG_0644).
Undecaprenyl-diphospho-N-acetylmuramoyl-(N-acetylglucosamine)-L-alanyl-gamma-D-glutamyl-L-lysyl-D-alanyl-D-alanine => Undecaprenyl-diphospho-N-acetylmuramoyl-(N-acetylglucosamine)-L-alanyl-D-isoglutaminyl-L-lysyl-D-alanyl-D-alanine. ATP + Undecaprenyl-diphospho-N-acetylmuramoyl-(N-acetylglucosamine)-L-alanyl-gamma-D-glutamyl-L-lysyl-D-alanyl-D-alanine + Ammonia <=> ADP + Orthophosphate + Undecaprenyl-diphospho-N-acetylmuramoyl-(N-acetylglucosamine)-L-alanyl-D-isoglutaminyl-L-lysyl-D-alanyl-D-alanine (R05030, EC 6.3.5.13). Catalysed by lipid II isoglutaminyl synthase (glutamine-hydrolysing): SPCG_1572; lipid II isoglutaminyl synthase (glutamine-hydrolysing): SPCG_1571.
Undecaprenyl-diphospho-N-acetylmuramoyl-(N-acetylglucosamine)-L-alanyl-gamma-D-glutamyl-L-lysyl-D-alanyl-D-alanine => Undecaprenyl-diphospho-N-acetylmuramoyl-(N-acetylglucosamine)-L-alanyl-gamma-D-glutamyl-L-lysyl-(L-alanyl)-D-alanyl-D-alanine. L-Alanyl-tRNA + Undecaprenyl-diphospho-N-acetylmuramoyl-(N-acetylglucosamine)-L-alanyl-gamma-D-glutamyl-L-lysyl-D-alanyl-D-alanine <=> tRNA(Ala) + Undecaprenyl-diphospho-N-acetylmuramoyl-(N-acetylglucosamine)-L-alanyl-gamma-D-glutamyl-L-lysyl-(L-alanyl)-D-alanyl-D-alanine (R08779, EC 2.3.2.10). Catalysed by serine/alanine adding enzyme: murM (SPCG_0575).
Undecaprenyl-diphospho-N-acetylmuramoyl-(N-acetylglucosamine)-L-alanyl-gamma-D-glutamyl-L-lysyl-(L-alanyl)-D-alanyl-D-alanine => Undecaprenyl-diphospho-N-acetylmuramoyl-(N-acetylglucosamine)-L-alanyl-gamma-D-glutamyl-L-lysyl-(L-alanyl-L-alanyl)-D-alanyl-D-alanine. L-Alanyl-tRNA + Undecaprenyl-diphospho-N-acetylmuramoyl-(N-acetylglucosamine)-L-alanyl-gamma-D-glutamyl-L-lysyl-(L-alanyl)-D-alanyl-D-alanine <=> tRNA(Ala) + Undecaprenyl-diphospho-N-acetylmuramoyl-(N-acetylglucosamine)-L-alanyl-gamma-D-glutamyl-L-lysyl-(L-alanyl-L-alanyl)-D-alanyl-D-alanine (R08780, EC 2.3.2.-). Catalysed by alanine adding enzyme: murN (SPCG_0576).
UDP-N-acetylmuramoyl-L-alanyl-gamma-D-glutamyl-meso-2,6-diaminopimelate + D-Alanyl-D-alanine => UDP-N-acetylmuramoyl-L-alanyl-D-glutamyl-6-carboxy-L-lysyl-D-alanyl-D-alanine. ATP + UDP-N-acetylmuramoyl-L-alanyl-gamma-D-glutamyl-meso-2,6-diaminopimelate + D-Alanyl-D-alanine <=> ADP + Orthophosphate + UDP-N-acetylmuramoyl-L-alanyl-D-glutamyl-6-carboxy-L-lysyl-D-alanyl-D-alanine (R04617, EC 6.3.2.10). Catalysed by UDP-N-acetylmuramoyl-tripeptide--D-alanyl-D-alanine ligase: mutT.
UDP-N-acetylmuramoyl-L-alanyl-D-glutamyl-6-carboxy-L-lysyl-D-alanyl-D-alanine + di-trans,poly-cis-Undecaprenyl phosphate => Undecaprenyl-diphospho-N-acetylmuramoyl-L-alanyl-D-glutamyl-meso-2,6-diaminopimeloyl-D-alanyl-D-alanine. UDP-N-acetylmuramoyl-L-alanyl-D-glutamyl-6-carboxy-L-lysyl-D-alanyl-D-alanine + di-trans,poly-cis-Undecaprenyl phosphate <=> UMP + Undecaprenyl-diphospho-N-acetylmuramoyl-L-alanyl-D-glutamyl-meso-2,6-diaminopimeloyl-D-alanyl-D-alanine (R05630, EC 2.7.8.13). Catalysed by phospho-N-acetylmuramoyl-pentapeptide-transferase: mraY.
Undecaprenyl-diphospho-N-acetylmuramoyl-L-alanyl-D-glutamyl-meso-2,6-diaminopimeloyl-D-alanyl-D-alanine => Undecaprenyl-diphospho-N-acetylmuramoyl-(N-acetylglucosamine)-L-alanyl-D-glutamyl-meso-2,6-diaminopimeloyl-D-alanyl-D-alanine. Undecaprenyl-diphospho-N-acetylmuramoyl-L-alanyl-D-glutamyl-meso-2,6-diaminopimeloyl-D-alanyl-D-alanine + UDP-N-acetyl-alpha-D-glucosamine <=> Undecaprenyl-diphospho-N-acetylmuramoyl-(N-acetylglucosamine)-L-alanyl-D-glutamyl-meso-2,6-diaminopimeloyl-D-alanyl-D-alanine + UDP (R05032, EC 2.4.1.227). Catalysed by UDP-N-acetylglucosamine--N-acetylmuramyl-(pentapeptide) pyrophosphoryl-undecaprenol N-acetylglucosamine transferase: murG.
UDP-N-acetyl-3-(1-carboxyvinyl)-D-glucosamine => UDP-N-acetylmuramate. UDP-N-acetylmuramate + NADP+ <=> UDP-N-acetyl-3-(1-carboxyvinyl)-D-glucosamine + NADPH + H+ (R03192, EC 1.3.1.98). Catalysed by UDP-N-acetylmuramate dehydrogenase: murB.
D-Alanine <=> D-Alanyl-D-alanine. ATP + 2 D-Alanine <=> ADP + Orthophosphate + D-Alanyl-D-alanine (R01150, EC 6.3.2.4). Catalysed by D-alanine-D-alanine ligase: murF (SPCG_1643).
di-trans,poly-cis-Undecaprenol => di-trans,poly-cis-Undecaprenyl phosphate. ATP + di-trans,poly-cis-Undecaprenol <=> ADP + di-trans,poly-cis-Undecaprenyl phosphate (R05626, EC 2.7.1.66). Catalysed by undecaprenol kinase: dgkA (SPCG_0944).
trans,trans-Farnesyl diphosphate => di-trans,poly-cis-Undecaprenyl diphosphate. trans,trans-Farnesyl diphosphate + 8 Isopentenyl diphosphate <=> di-trans,poly-cis-Undecaprenyl diphosphate + 8 Diphosphate (R06447, EC 2.5.1.31). Catalysed by undecaprenyl diphosphate synthase: uppS (SPCG_0271).
di-trans,poly-cis-Undecaprenyl diphosphate => di-trans,poly-cis-Undecaprenyl phosphate. di-trans,poly-cis-Undecaprenyl diphosphate + H2O <=> di-trans,poly-cis-Undecaprenyl phosphate + Orthophosphate (R05627, EC 3.6.1.27). Catalysed by undecaprenyl-diphosphatase: SPCG_0452.

Other genes on the map:
pbp1A (SPCG_0365): penicillin-binding protein 1A [K05366; EC 2.4.99.28, 3.4.16.4]
pbp2A (SPCG_1976): penicillin-binding protein 2A [K12555; EC 2.4.99.28, 3.4.16.4]
ftsW (SPCG_1213): cell division protein FtsW, putative [K03588; EC 2.4.99.28]
rodA (SPCG_0752): rod shape-determining protein RodA, putative [K05837; EC 2.4.99.28]
dacA (SPCG_0817): D-alanyl-D-alanine carboxypeptidase [K07258; EC 3.4.16.4]
SPCG_0590: hypothetical protein [K07260; EC 3.4.17.14]
pbp1B (SPCG_2064): penicillin-binding protein 1B [K03693]
pbp2B (SPCG_1645): penicillin-binding protein 2B [K00687]
pbp2X (SPCG_0339): penicillin-binding protein 2X [K12556]

The pathway described above: Peptidoglycan biosynthesis - Streptococcus pneumoniae CGSP14 (serotype 14)
KEGG pathway spw00550
Class: Metabolism > Glycan biosynthesis and metabolism
